One subsystem of AGORA2 Streptococcus pneumoniae GA49542, a genome-scale metabolic model of Streptococcus pneumoniae GA49542, version 2.01: 14 reactions and 10 genes.

- 5-Deoxyadenosine + H2O -> 5-deoxyribose + Adenine in the cytosol. 5-deoxyadenosine nuclosidase, no gene assigned.
- S-Adenosyl-L-methionine + H+ -> S-Adenosylmethioninamine + CO2 in the cytosol. Adenosylmethionine Decarboxylase (EC 4.1.1.50), no gene assigned.
- L-arginine + H2O -> L-citrulline + Ammonium in the cytosol. Arginine deiminase (EC 3.5.3.6), encoded by CN72_RS13655.
- L-arginine + H+ -> agmatinium(2+) + CO2 in the cytosol. arginine decarboxylase (EC 4.1.1.19), encoded by CN72_RS07460.
- agmatinium(2+) + H2O -> N-Carbamoylputrescine + Ammonium in the cytosol. Agmantine deiminase (EC 3.5.3.12), encoded by CN72_RS07490.
- ATP + CO2 + Ammonium <-> ADP + Carbamoyl phosphate + 2 H+ in the cytosol. Carbamate kinase (EC 2.7.2.2), encoded by CN72_RS13665.
- 2-Oxoglutarate + erythro-4-hydroxy-L-glutamate(1-) -> 4-hydroxy-2-oxoglutarate(2-) + L-glutamate in the cytosol. L-Erythro-4-Hydroxyglutamate:2-Oxoglutarate Aminotransferase (EC 2.6.1.1), encoded by CN72_RS10280.
- 4-hydroxy-2-oxoglutarate(2-) <-> glyoxylate + Pyruvate in the cytosol. 2-dehydro-3-deoxy-phosphogluconate aldolase (EC 4.1.2.14), encoded by CN72_RS04735 and CN72_RS04735.
- ATP + L-glutamate -> ADP + L-Glutamate 5-phosphate in the cytosol. glutamate 5-kinase (EC 2.7.2.11), encoded by 760855.3.878.peg.
- L-Glutamate 5-phosphate + H+ + NADPH <-> L-Glutamate 5-semialdehyde + NADP+ + phosphate in the cytosol. Glutamate-5-semialdehyde dehydrogenase, reversible (EC 1.2.1.41), encoded by 760855.3.879.peg.
- 5-Methylthioadenosine + H2O -> 5-Methylthio-D-ribose + Adenine in the cytosol. methylthioadenosine nucleosidase (EC 3.2.2.16), encoded by CN72_RS07845 and CN72_RS07845.
- 2-Oxoglutarate + Ornithine -> L-Glutamate 5-semialdehyde + L-glutamate in the cytosol. ornithine transaminase (EC 2.6.1.13), no gene assigned.
- NADP+ + L-proline <-> 1-Pyrroline-5-carboxylate + 2 H+ + NADPH in the cytosol. L-ProlineNADP+ 5-oxidoreductase (EC 1.5.1.2), encoded by CN72_RS07550.
- NAD+ + L-proline -> 1-Pyrroline-5-carboxylate + 2 H+ + NADH in the cytosol. L-ProlineNAD+ 5-Oxidoreductase (EC 1.5.1.2, 1.5.99.8), encoded by CN72_RS07550.

Genes: CN72_RS07490, CN72_RS13655, CN72_RS07460, CN72_RS13665, CN72_RS04735, CN72_RS10280, 760855.3.879.peg, 760855.3.878.peg, CN72_RS07845, CN72_RS07550

Subsystem: Arginine and proline metabolism